One subsystem of AGORA 1.03 Prevotella stercorea DSM 18206, a genome-scale metabolic model of Prevotella stercorea DSM 18206: 5 reactions and 5 genes.

reaction | equation | compartment | EC | gene rule | PMID
Alanine Racemase | L-alanine ⇌ D-alanine | cytosol | 5.1.1.1 | - | -
D-alanine--D-alanine ligase (EC 6.3.2.4) | 2 D-alanine + ATP → ADP + D-Alanyl-D-alanine + H+ + phosphate | cytosol | - | g.23116.CDS.2308 | -
L-Asparagine Amidohydrolase / Cyanoamino Acid Metabolism / Nitrogen Metabolism Ec:3.5.1.1 Ec:3.5.1.38 | L-asparagine + H2O → L-aspartate(1-) + Ammonium | cytosol | - | g.23116.CDS.1238 | -
L-aspartase | L-aspartate(1-) → Fumarate + Ammonium | cytosol | 4.3.1.1 | g.23116.CDS.979 | -
Aspartate Transaminase | 2-Oxoglutarate + L-aspartate(1-) ⇌ L-glutamate(1-) + Oxaloacetate | cytosol | 2.6.1.1 | g.23116.CDS.1173 or g.23116.CDS.2362 | -

Subsystem: Alanine and aspartate metabolism